Pathway: ABC transporters - Curtobacterium sp. SGAir0471
KEGG pathway cug02010
Organism: Curtobacterium sp. SGAir0471 (Prokaryotes > Bacteria > Actinomycetota > Curtobacterium)
Derived from the reference map by orthology, which does not show that the pathway is active here.
Class: Environmental Information Processing > Membrane transport

The ATP-binding cassette (ABC) transporters form one of the largest known protein families, and are widespread in bacteria, archaea, and eukaryotes. They couple ATP hydrolysis to active transport of a wide variety of substrates such as ions, sugars, lipids, sterols, peptides, proteins, and drugs. The structure of a prokaryotic ABC transporter usually consists of three components; typically two integral membrane proteins each having six transmembrane segments, two peripheral proteins that bind and hydrolyze ATP, and a periplasmic (or lipoprotein) substrate-binding protein. Many of the genes for the three components form operons as in fact observed in many bacterial and archaeal genomes. On the other hand, in a typical eukaryotic ABC transporter, the membrane spanning protein and the ATP-binding protein are fused, forming a multi-domain protein with the membrane-spanning domain (MSD) and the nucleotide-binding domain (NBD).

## Interactions and regulation (reference wiring, genes placed by orthology)
- Orthophosphate is linked to the complex of C1N91_14665 [pstB] + pstA + pstC + C1N91_14650 [pstS] (relation type not given).
- Hemine is linked to the complex of C1N91_12795 [hrtA] + C1N91_12800 [hrtB] (relation type not given).
- Molybdate is linked to the complex of C1N91_12955 [modC] + modB + modA (relation type not given).
- Maltose/Maltodextrin is linked to C1N91_14470 [msmX] (relation type not given).
- Betaine/Choline/L-Proline is linked to the complex of C1N91_06390 [opuA]/C1N91_15970 [opuA] + C1N91_06395 [opuBD] group (C1N91_06395 [opuBD], C1N91_06400 [opuBD], C1N91_15965 [opuBD], C1N91_15975 [opuBD]) + C1N91_06405 [opuC]/C1N91_15960 [opuC] (relation type not given).
- Galactose oligosaccharide/Cyclomaltodextrin/Maltodextrin is linked to C1N91_14470 [msmX] (relation type not given).
- L-Valine/L-Leucine/L-Isoleucine is linked to the complex of C1N91_15060 [livF] + C1N91_15065 [livG] + C1N91_15070 [livM] + C1N91_15075 [livH] + C1N91_15095 [livK] (relation type not given).
- Melibiose/Raffinose/Isomaltotriose is linked to the complex of C1N91_14470 [msmX] + C1N91_03370 [msmG]/C1N91_12060 [msmG] + C1N91_03365 [msmF]/C1N91_12055 [msmF] + C1N91_03360 [msmE] (relation type not given).
- Mannitol/D-Sorbitol is linked to C1N91_14470 [msmX] (relation type not given).
- D-Methionine is linked to the complex of C1N91_11630 [metN] + C1N91_11635 [metI] + C1N91_11625 [metQ] (relation type not given).
- Sucrose/Maltose/alpha,alpha-Trehalose is linked to the complex of C1N91_03160 [aglE] + C1N91_14470 [msmX] + C1N91_03170 [aglG] + C1N91_03165 [aglF] (relation type not given).
- Oligopeptide is linked to the complex of C1N91_04000 [oppF] + C1N91_03995 [oppC] + C1N91_03990 [oppB] + C1N91_03985 [oppA] (relation type not given).
- alpha,alpha-Trehalose/Maltose is linked to the complex of C1N91_03340 [thuG] + C1N91_03335 [thuF] + C1N91_03330 [thuE] (relation type not given).
- Glutathione is linked to the complex of C1N91_04030 [gsiA] + C1N91_04025 [gsiD] + C1N91_04020 [gsiC] + C1N91_04015 [gsiB] (relation type not given).
- Cellobiose is linked to C1N91_14470 [msmX] (relation type not given).
- Chitobiose is linked to the complex of C1N91_04755 [chiG] + C1N91_04750 [chiF] + C1N91_04745 [chiE] (relation type not given).
- alpha-1,5-L-Arabinobiose/alpha-1,5-L-Arabinotriose/alpha-1,5-L-Arabinotetraose is linked to the complex of C1N91_14470 [msmX] + C1N91_13740 [araQ] + C1N91_13745 [araP] + C1N91_13750 [araN] (relation type not given).
- Chitobiose is linked to C1N91_14470 [msmX] (relation type not given).
- Coelichelin/Fe-enterobactin is linked to the complex of C1N91_12335 [desE]/C1N91_02560 [fagD] + C1N91_06115 [fepD]/C1N91_12320 [fepD] + fecE/C1N91_12330 [fepC] + C1N91_06120 [fepG]/C1N91_12325 [fepG] (relation type not given).
- D-Glucose/D-Mannose is linked to C1N91_14470 [msmX] (relation type not given).
- Adenosine/Inosine/Uridine is linked to the complex of C1N91_10675 [bmpA] + C1N91_10660 [nupC] + C1N91_10670 [nupA] + C1N91_10665 [nupB] (relation type not given).
- Biotin is linked to C1N91_08570 [bioY] (relation type not given).
- Biotin is linked to the complex of C1N91_04520 [ecfT] + C1N91_08570 [bioY] (relation type not given).

## Genes
- modA (C1N91_12965): molybdate ABC transporter substrate-binding protein [K02020]
- modB (C1N91_12960): molybdate ABC transporter permease subunit [K02018]
- C1N91_12955: molybdenum ABC transporter ATP-binding protein [K02017; EC 7.3.2.5]
- C1N91_06405: glycine/betaine ABC transporter [K05845]
- C1N91_15960: glycine/betaine ABC transporter substrate-binding protein [K05845]
- C1N91_06395: ABC transporter permease [K05846]
- C1N91_06400: ABC transporter permease [K05846]
- C1N91_15965: ABC transporter permease [K05846]
- C1N91_15975: ABC transporter permease [K05846]
- C1N91_06390: ABC transporter ATP-binding protein [K05847; EC 7.6.2.9]
- C1N91_15970: ABC transporter [K05847; EC 7.6.2.9]
- C1N91_14470: sugar ABC transporter ATP-binding protein [K10112; EC 7.5.2.-]
- C1N91_03360: sugar ABC transporter substrate-binding protein [K10117]
- C1N91_03365: sugar ABC transporter permease [K10118]
- C1N91_12055: sugar ABC transporter permease [K10118]
- C1N91_03370: thiamine ABC transporter ATP-binding protein [K10119]
- C1N91_12060: ABC transporter permease [K10119]
- C1N91_03160: hypothetical protein [K10232]
- C1N91_03165: sugar ABC transporter permease [K10233]
- C1N91_03170: sugar ABC transporter permease [K10234]
- C1N91_03330: ABC transporter substrate-binding protein [K10236]
- C1N91_03335: sugar ABC transporter permease [K10237]
- C1N91_03340: sugar ABC transporter permease [K10238]
- C1N91_04745: sugar ABC transporter substrate-binding protein [K17244]
- C1N91_04750: ABC transporter permease [K17245]
- C1N91_04755: ABC transporter permease [K17246]
- C1N91_13750: sugar ABC transporter substrate-binding protein [K17234]
- C1N91_13745: sugar ABC transporter permease [K17235]
- C1N91_13740: carbohydrate ABC transporter permease [K17236]
- C1N91_01800: sugar ABC transporter substrate-binding protein [K10546]
- C1N91_12210: sugar ABC transporter substrate-binding protein [K10546]
- C1N91_01805: sugar ABC transporter permease [K10547]
- C1N91_12220: sugar ABC transporter permease [K10547]
- C1N91_01810: ABC transporter ATP-binding protein [K10548; EC 7.5.2.-]
- C1N91_12215: ABC transporter ATP-binding protein [K10548; EC 7.5.2.-]
- C1N91_10675: BMP family ABC transporter substrate-binding protein [K07335]
- C1N91_10665: ABC transporter permease [K23535]
- C1N91_10660: ABC transporter permease [K23536]
- C1N91_10670: heme ABC transporter ATP-binding protein [K23537]
- C1N91_14650: phosphate ABC transporter substrate-binding protein PstS [K02040]
- pstC (C1N91_14655): phosphate ABC transporter permease subunit PstC [K02037]
- pstA (C1N91_14660): phosphate ABC transporter permease PtsA [K02038]
- C1N91_14665: phosphate ABC transporter ATP-binding protein [K02036; EC 7.3.2.1]
- C1N91_15095: ABC transporter substrate-binding protein [K01999]
- C1N91_15075: branched-chain amino acid ABC transporter permease [K01997]
- C1N91_15070: branched-chain amino acid ABC transporter permease [K01998]
- C1N91_15065: ABC transporter ATP-binding protein [K01995]
- C1N91_15060: ABC transporter ATP-binding protein [K01996]
- C1N91_11625: metal ABC transporter substrate-binding protein [K02073]
- C1N91_11635: methionine ABC transporter ATP-binding protein [K02072]
- C1N91_11630: methionine ABC transporter ATP-binding protein [K02071]
- C1N91_03985: ABC transporter substrate-binding protein [K15580]
- C1N91_03990: ABC transporter permease [K15581]
- C1N91_03995: ABC transporter permease [K15582]
- C1N91_04000: ABC transporter ATP-binding protein [K10823, K15583]
- C1N91_04015: ABC transporter substrate-binding protein [K13889]
- C1N91_04020: peptide ABC transporter permease [K13890]
- C1N91_04025: peptide ABC transporter permease [K13891]
- C1N91_04030: peptide ABC transporter ATP-binding protein [K13892]
- C1N91_12335: Fe3+-hydroxamate ABC transporter substrate-binding protein [K25287]
- C1N91_02560: ABC transporter substrate-binding protein [K25286]
- C1N91_06115: iron ABC transporter permease [K23186]
- C1N91_12320: iron ABC transporter permease [K23186]
- C1N91_06120: iron ABC transporter [K23187]
- C1N91_12325: iron ABC transporter [K23187]
- fecE (C1N91_09315): Fe(3+)-dicitrate ABC transporter ATP-binding protein [K23188; EC 7.2.2.17, 7.2.2.-]
- C1N91_12330: cobalamin/Fe3+-siderophore ABC transporter ATP-binding protein [K23188; EC 7.2.2.17, 7.2.2.-]
- C1N91_08570: biotin transporter BioY [K03523]
- C1N91_04520: ABC transporter [K16785]
- C1N91_12800: ABC transporter substrate-binding protein [K09813]
- C1N91_12795: ABC transporter ATP-binding protein [K09814; EC 7.6.2.-]
- C1N91_09695: ABC transporter permease [K09811]
- ftsE (C1N91_09700): cell division ATP-binding protein FtsE [K09812]
- cydC (C1N91_06425): thiol reductant ABC exporter subunit CydC [K16012]
- cydD (C1N91_06420): thiol reductant ABC exporter subunit CydD [K16013]

## Compounds on the reference map, across all species
Orthophosphate; L-Glutamate; D-Glucose; Heme; Manganese; Glycine; Zinc cation; L-Alanine; L-Lysine; L-Aspartate; Glutathione; Sulfate; L-Arginine; L-Glutamine; L-Serine; Copper; L-Ornithine; L-Phenylalanine; Urea; Nitrite; Sucrose; sn-Glycerol 3-phosphate; D-Fructose; Oligopeptide; Dipeptide; Choline; Glycerol; Biotin; D-Ribose; L-Leucine; Putrescine; L-Histidine; myo-Inositol; N-Acetyl-D-glucosamine; L-Proline; L-Amino acid; D-Mannose; Cobalt ion; D-Xylose; L-Valine; Cellobiose; L-Threonine; Maltose; Adenosine; Lactose; Nitrate; Taurine; Riboflavin; L-Arabinose; HCO3-; Nickel; Inosine; Uridine; Spermidine; Thiosulfate; Deoxyguanosine; D-Galacturonate; Lipopolysaccharide; Thiamine; Xylitol; Guanosine; Mannitol; L-Isoleucine; 5-Aminolevulinate; Pectate; Cytidine; Carnitine; L-Cystine; Raffinose; Erythritol; Deoxyuridine; Deoxyadenosine; Betaine; D-Sorbitol; D-Methionine; Phospholipid; Deoxycytidine; Choline sulfate; Cyclomaltodextrin; alpha,alpha-Trehalose; Orthophosphoric monoester; Hydroxyproline; Inositol 1-phosphate; 4-Trimethylammoniobutanoate; 4-Amino-5-hydroxymethyl-2-methylpyrimidine; Sodium cation; Cyanate; D-Allose; Phthalate; Xylobiose; Bacitracin; Chitobiose; Nopaline; D-Rhamnose; Xanthosine; Lipoprotein; Maltotriose; Maltodextrin; Oleandomycin; Isomaltotriose; Digalacturonate; 2-Aminoethylphosphonate; Galactose oligosaccharide; Methyl beta-D-galactoside; (E)-4-(Trimethylammonio)but-2-enoate; Octopine; Ciprofloxacin; Melibiose; Deoxyinosine; Vitamin B12; Fe(III)hydroxamate; Fe(III)dicitrate; Fe-enterobactin; Molybdate; Norfloxacin; Capsular polysaccharide; Lipo-oligosaccharide; Teichoic acid; Hemine; Sparfloxacin; Moxifloxacin; Polymyxin B; Colistin sulfate; Fe2+; Fe3+; Alkanesulfonate; Coelichelin; AI-2; Mannopine; Nickel(2+); N-Formyl-4-amino-5-aminomethyl-2-methylpyrimidine; alpha-1,5-L-Arabinobiose; alpha-1,5-L-Arabinotriose; alpha-1,5-L-Arabinotetraose; Aldotetraouronic acid; Tungstate; D-Galactofuranose; S-Methyl-L-cysteine; Maltotetraose
